AGORA2 Myroides odoratimimus CCUG 3837: Tyrosine metabolism
Organism: Myroides odoratimimus CCUG 3837
4 reactions and 14 genes.
Reactions are grouped by the subsystem they have in other AGORA2 strains.

1. prephenate dehydrogenase, EC 1.3.1.12
   NAD+ + Prephenate => 3-(4-hydroxyphenyl)pyruvate + CO2 + NADH  (cytoplasm)
   Genes: HMPREF9711_RS09775

2. 4-Hydroxyphenylpyruvate:Oxygen Oxidoreductase, EC 1.13.11.27
   3-(4-hydroxyphenyl)pyruvate + O2 => CO2 + homogentisate  (cytoplasm)
   Genes: HMPREF9711_RS09285

3. Tyrosine Transaminase, EC 2.6.1.1, 2.6.1.5, 2.6.1.57, 2.6.1.9
   2-Oxoglutarate + L-tyrosine <=> 3-(4-hydroxyphenyl)pyruvate + L-glutamate  (cytoplasm)
   Genes: HMPREF9711_RS03510 or HMPREF9711_RS00575 or HMPREF9711_RS06920 or HMPREF9711_RS06095 or HMPREF9711_RS05815 or HMPREF9711_RS06430 or HMPREF9711_RS10560 or HMPREF9711_RS05760 or HMPREF9711_RS03495 or HMPREF9711_RS02275 or ((HMPREF9711_RS14710 or HMPREF9711_RS06495) and unknown gene)

4. PrephenateNADP+ oxidoreductase(decarboxylating), EC 1.3.1.13
   NADP+ + Prephenate => 3-(4-hydroxyphenyl)pyruvate + CO2 + NADPH  (cytoplasm)
   Genes: HMPREF9711_RS09775

Genes: HMPREF9711_RS09285, HMPREF9711_RS09775, HMPREF9711_RS03510, HMPREF9711_RS00575, HMPREF9711_RS06920, HMPREF9711_RS06095, HMPREF9711_RS05815, HMPREF9711_RS06430, HMPREF9711_RS10560, HMPREF9711_RS05760, HMPREF9711_RS03495, HMPREF9711_RS02275, HMPREF9711_RS14710, HMPREF9711_RS06495